# Cardiolipin Biosynthesis CL(16:0/20:4(5Z,8Z,11Z,14Z)/22:6(4Z,7Z,10Z,13Z,16Z,19Z)/20:4(5Z,8Z,11Z,14Z)) (SMP0077541, PW078557)

Organism: Bos taurus
Category: Metabolic

## Description
Cardiolipin (CL) is an important component of the inner mitochondrial membrane where it constitutes about 20% of the total lipid composition. It is essential for the optimal function of numerous enzymes that are involved in mitochondrial energy metabolism. (Wikipedia) Cardiolipin biosynthesis occurs mainly in the mitochondria, but there also exists an alternative synthesis route for CDP-diacylglycerol that takes place in the endoplasmic reticulum. This second route may supplement this pathway. All membrane-localized enzymes are coloured dark green in the image. First, dihydroxyacetone phosphate (or glycerone phosphate) from glycolysis is used by the cytosolic enzyme glycerol-3-phosphate dehydrogenase [NAD(+)] to synthesize sn-glycerol 3-phosphate. Second, the mitochondrial outer membrane enzyme glycerol-3-phosphate acyltransferase esterifies an acyl-group to the sn-1 position of sn-glycerol 3-phosphate to form 1-acyl-sn-glycerol 3-phosphate (lysophosphatidic acid or LPA). Third, the enzyme 1-acyl-sn-glycerol-3-phosphate acyltransferase converts LPA into phosphatidic acid (PA or 1,2-diacyl-sn-glycerol 3-phosphate) by esterifying an acyl-group to the sn-2 position of the glycerol backbone. PA is then transferred to the inner mitochondrial membrane to continue cardiolipin synthesis. Fourth, magnesium-dependent phosphatidate cytidylyltransferase catalyzes the conversion of PA into CDP-diacylglycerol. Fifth, CDP-diacylglycerol--glycerol-3-phosphate 3-phosphatidyltransferase synthesizes phosphatidylglycerophosphate (PGP). Sixth, phosphatidylglycerophosphatase and protein-tyrosine phosphatase dephosphorylates PGP to form phosphatidylglycerol (PG). Last, cardiolipin synthase catalyzes the synthesis of cardiolipin by transferring a phosphatidyl group from a second CDP-diacylglycerol to PG. It requires a divalent metal cation cofactor.

## Reactions
1. NADH + Dihydroxyacetone phosphate + Hydrogen Ion => NAD + Glycerol 3-phosphate; enzyme: Glycerol-3-phosphate dehydrogenase [NAD(+)], cytoplasmic (GPD1)
2. Palmityl-CoA + Glycerol 3-phosphate => Coenzyme A + LPA(16:0/0:0); enzyme: Dihydroxyacetone phosphate acyltransferase (GNPAT)
3. Arachidonyl-CoA + LPA(16:0/0:0) => Coenzyme A + PA(16:0/20:4(5Z,8Z,11Z,14Z)); enzyme: 1-acyl-sn-glycerol-3-phosphate acyltransferase delta (AGPAT4)
4. Transport: PA(16:0/20:4(5Z,8Z,11Z,14Z)) [Mitochondrial Outer Membrane] => PA(16:0/20:4(5Z,8Z,11Z,14Z)) [Mitochondrial Inner Membrane]
5. Cytidine triphosphate + PA(16:0/20:4(5Z,8Z,11Z,14Z)) => CDP-DG(16:0/20:4(5Z,8Z,11Z,14Z)) + Pyrophosphate; enzyme: Phosphatidate cytidylyltransferase 2 (CDS2); EC 2.7.7.41
6. CDP-DG(16:0/20:4(5Z,8Z,11Z,14Z)) + Glycerol 3-phosphate => Cytidine monophosphate + PGP(16:0/20:4(5Z,8Z,11Z,14Z)); enzyme: CDP-diacylglycerol--glycerol-3-phosphate 3-phosphatidyltransferase, mitochondrial (PGS1); EC 2.7.8.5
7. Water + PGP(16:0/20:4(5Z,8Z,11Z,14Z)) => PG(16:0/20:4(5Z,8Z,11Z,14Z)) + Phosphate; enzyme: Protein tyrosine phosphatase, mitochondrial 1 (PTPMT1)
8. PG(16:0/20:4(5Z,8Z,11Z,14Z)) + CDP-DG(22:6(4Z,7Z,10Z,13Z,16Z,19Z)/20:4(5Z,8Z,11Z,14Z)) => Cytidine monophosphate + CL(16:0/20:4(5Z,8Z,11Z,14Z)/22:6(4Z,7Z,10Z,13Z,16Z,19Z)/20:4(5Z,8Z,11Z,14Z)); enzyme: CRLS1 protein (CRLS1)

## Linked pathways
Glycolysis via Dihydroxyacetone phosphate

## Proteins
Glycerol-3-phosphate dehydrogenase [NAD(+)], cytoplasmic (GPD1, Q5EA88); Phosphatidate cytidylyltransferase 2 (CDS2, A0JNC1); Dihydroxyacetone phosphate acyltransferase (GNPAT, A4IF87); CDP-diacylglycerol--glycerol-3-phosphate 3-phosphatidyltransferase, mitochondrial (PGS1, Q2KJ28); CRLS1 protein (CRLS1, A5PJS7); Protein tyrosine phosphatase, mitochondrial 1 (PTPMT1, Q2NKZ7); 1-acyl-sn-glycerol-3-phosphate acyltransferase delta (AGPAT4, Q5E9R2)

## Metabolites
Arachidonyl-CoA; CDP-DG(16:0/20:4(5Z,8Z,11Z,14Z)); CDP-DG(22:6(4Z,7Z,10Z,13Z,16Z,19Z)/20:4(5Z,8Z,11Z,14Z)); CL(16:0/20:4(5Z,8Z,11Z,14Z)/22:6(4Z,7Z,10Z,13Z,16Z,19Z)/20:4(5Z,8Z,11Z,14Z)); Coenzyme A; Cytidine monophosphate; Cytidine triphosphate; Dihydroxyacetone phosphate; Glycerol 3-phosphate; Hydrogen Ion; LPA(16:0/0:0); NAD; NADH; PA(16:0/20:4(5Z,8Z,11Z,14Z)); PG(16:0/20:4(5Z,8Z,11Z,14Z)); PGP(16:0/20:4(5Z,8Z,11Z,14Z)); Palmityl-CoA; Phosphate; Pyrophosphate; Water